Porphyrin and chlorophyll metabolism in Enterobacter cloacae subsp. cloacae ATCC 13047
Subsystem of KBase model GCF_000025565.1, a genome-scale metabolic model of Enterobacter cloacae subsp. cloacae ATCC 13047. It holds 22 reactions and 16 genes.
The model file names no subsystems; reactions are grouped by the subsystem or pathway that their identifiers have in BiGG, VMH, KEGG or MetaCyc, so a group may be only a fragment of its pathway.

- 4 H+ + UroporphyrinogenI <-> 4 CO2 + CoproporphyrinogenI in the cytosol. Uroporphyrinogen I carboxy-lyase (EC 4.1.1.37), encoded by ECL_00258. KEGG R04972.
- ATP + H+ + Cob(I)yrinate diamide <-> Triphosphate + Adenosyl cobyrinate diamide in the cytosol. ATP:cob(I)yrinic acid-a,c-diamide Cobeta-adenosyltransferase (EC 2.5.1.17), encoded by ECL_01734. KEGG R05220.
- ATP + H+ + Cobinamide <-> Triphosphate + Adenosyl cobinamide in the cytosol. ATP:cobinamide Cobeta-adenosyltransferase (EC 2.5.1.17), encoded by ECL_01734. KEGG R07268.
- GTP + Adenosyl cobinamide -> GDP + H+ + Adenosyl cobinamide phosphate in the cytosol. rxn04413 (EC 2.7.1.156), no gene assigned. KEGG R06558.
- GTP + Adenosyl cobinamide phosphate -> PPi + H+ + Adenosylcobinamide-GDP in the cytosol. Adenosyl cobinamide phosphate guanyltransferase (EC 2.7.7.62), no gene assigned. KEGG R05222.
- alpha-Ribazole + Adenosylcobinamide-GDP -> H+ + GMP + Calomide in the cytosol. Adenosylcobalamin 5'-phosphate synthase (EC 2.7.8.26), no gene assigned. KEGG R05223.
- 2 5-Aminolevulinate -> 2 H2O + H+ + Porphobilinogen in the cytosol. 5-aminolevulinate hydro-lyase (adding 5-aminolevulinate and cyclizing; porphobilinogen-forming) (EC 4.2.1.24), encoded by ECL_01128. KEGG R00036.
- H2O + 4 Porphobilinogen -> 4 NH3 + Hydroxymethylbilane in the cytosol. porphobilinogen:(4-[2-carboxyethyl]-3-[carboxymethyl]pyrrol-2-yl)methyltransferase (hydrolysing) (EC 2.5.1.61, 4.3.1.8), encoded by ECL_04987. KEGG R00084.
- Hydroxymethylbilane <-> H2O + UroporphyrinogenIII in the cytosol. Hydroxymethylbilane hydro-lyase(cyclizing) (EC 4.2.1.75), encoded by ECL_04988. KEGG R03165.
- 4 H+ + UroporphyrinogenIII <-> 4 CO2 + CoproporphyrinogenIII in the cytosol. Uroporphyrinogen-III carboxy-lyase (EC 4.1.1.37), encoded by ECL_00258. KEGG R03197.
- 2 S-Adenosyl-L-methionine + CoproporphyrinogenIII <-> 2 CO2 + 2 L-Methionine + ProtoporphyrinogenIX + 2 5'-Deoxyadenosine in the cytosol. coproporphyrinogen-III:S-adenosyl-L-methionine oxidoreductase(decarboxylating) (EC 1.3.98.3, 1.3.99.22), encoded by ECL_05115. KEGG R06895.
- O2 + 2 H+ + CoproporphyrinogenIII <-> 2 H2O + 2 CO2 + ProtoporphyrinogenIX in the cytosol. Coproporphyrinogen:oxygen oxidoreductase(decarboxylating) (EC 1.3.3.3), encoded by ECL_03759. KEGG R03220.
- 5-Aminolevulinate <-> L-Glutamate1-semialdehyde in the cytosol. (S)-4-Amino-5-oxopentanoate 4,5-aminomutase (EC 5.4.3.8), encoded by ECL_00958. KEGG R02272.
- NADPH + H+ + L-Glutamyl-tRNA-Glu <-> NADP + L-Glutamate1-semialdehyde + tRNA-Glu in the cytosol. L-glutamate-semialdehyde: NADP+ oxidoreductase(L-glutamyl-tRNA(Glu)-forming) (EC 1.2.1.70), encoded by ECL_01596. KEGG R04109.
- ATP + L-Glutamate + tRNA-Glu -> PPi + AMP + H+ + L-Glutamyl-tRNA-Glu in the cytosol. L-Glutamate:tRNA(Glu) ligase (AMP-forming) (EC 6.1.1.17, 6.1.1.24), encoded by ECL_03736. KEGG R05578.
- 2 H+ + Siroheme <-> Sirohydrochlorin + Fe2+ in the cytosol. S-Adenosyl-L-methionine:uroporphyrin-III C-methyltransferase (EC 4.99.1.4), encoded by ECL_04744 and ECL_04102. KEGG R02864.
- O2 + 4 H+ + 4 Fe2+ <-> 2 H2O + 4 fe3 in the cytosol. Fe(II):oxygen oxidoreductase (EC 1.16.3.1), encoded by ECL_02919 and ECL_00485. KEGG R00078.
- Protoporphyrin + Fe2+ <-> Heme + 2 H+ in the cytosol. protoheme ferro-lyase (protoporphyrin-forming) (EC 4.99.1.1), encoded by ECL_01246. KEGG R00310.
- H2O + Heme + Farnesyldiphosphate <-> PPi + H+ + hemeO in the cytosol. protoheme IX farnesyltransferase (EC 2.5.1.-), encoded by ECL_01185. KEGG R07411.
- Nicotinate ribonucleotide + Dimethylbenzimidazole -> H+ + Niacin + alpha-Ribazole 5'-phosphate in the cytosol. Nicotinate-nucleotide:dimethylbenzimidazole phospho-D-ribosyltransferase (EC 2.4.2.21), no gene assigned. KEGG R04148.
- H2O + alpha-Ribazole 5'-phosphate -> Phosphate + alpha-Ribazole in the cytosol. alpha-ribazole 5-phosphate phosphatase (EC 3.1.3.73), no gene assigned. KEGG R04594.
- NAD + Precorrin 2 -> NADH + 2 H+ + Sirohydrochlorin in the cytosol. S-Adenosyl-L-methionine:uroporphyrin-III C-methyltransferase (EC 1.3.1.76), no gene assigned. KEGG R03947.